The Consensus Genome-Scale Metabolic Model of Yeast (hongzhonglu/digital_cell_course): Sulfur metabolism
Organism: Saccharomyces cerevisiae S288C
13 reactions and 12 genes.

- hydrogen cyanide + thiosulfate <=> 2 H+ + sulphite + thiocyanate in the mitochondrion. thiosulfate:cyanide sulfurtranserase (EC 2.8.1.1, 2.8.1.-), encoded by TUM1 or RDL1 or RDL2. added after new annotation (PR #142) | MetaNetX ID curated (PR #220) | model.S(606,3687) curated (PR #222)
- H2O + NAD + hypotaurine => H+ + NADH + taurine in the cytoplasm. hypotaurine:NAD+ oxidoreductase (EC 1.8.1.3), no gene assigned. added after the Biolog update (PR #149); rhea:17385;cysteamine S-phosphate_P Source
- FMNH2 + oxygen + 2-hydroxyethane-1-sulfonate => FMN + glycolaldehyde + 2 H+ + H2O + sulphite in the cytoplasm. FMNH2-dependent alkanesulfonate monooxygenase (EC 1.14.14.5), no gene assigned. added after the Biolog update (PR #149); rhea:29715;2-hydroxyethane-1-sulfonate_S Source | model.S(601,3793) curated (PR #222)
- 4 H+ + 3 NADPH + sulphite => 3 H2O + hydrogen sulfide + 3 NADP(+) in the cytoplasm. sulfite reductase (NADPH2) (EC 1.8.1.2), encoded by MET10 and MET5. model.S(601,786) curated (PR #222)
- hydrogen sulfide + 2 oxygen => H+ + sulphate in the cytoplasm. Hydrogen sulfide oxidation, no gene assigned. added after the Biolog update (PR #149); general sulfur metabolism_S Source
- ADP + H+ + sulphate => 5'-adenylyl sulfate + phosphate in the cytoplasm. sulfate adenylyltransferase (ADP) (EC 2.7.7.5, 2.7.7.53), encoded by APA1. PMID 2556364.
- 5'-adenylyl sulfate + ATP => 3'-phospho-5'-adenylyl sulfate + ADP + H+ in the cytoplasm. adenylyl-sulfate kinase (EC 2.7.1.25), encoded by MET14. PMID 1654509.
- 3'-phospho-5'-adenylyl sulfate + TRX1 => adenosine 3',5'-bismonophosphate + H+ + sulphite + TRX1 disulphide in the cytoplasm. phosphoadenylyl-sulfate reductase (thioredoxin) (EC 1.8.4.8), encoded by (TRX2 and MET16) or (TRX1 and MET16). PMID 2203779. model.S(601,680) curated (PR #222)
- adenosine 3',5'-bismonophosphate + H2O => AMP + phosphate in the cytoplasm. 3',5'-bisphosphate nucleotidase (EC 3.1.3.7), encoded by MET22. PMID 7809627.
- TRX1 + 3-mercaptopyruvate <=> hydrogen sulfide + pyruvate + TRX1 disulphide in the cytoplasm. 3-mercaptopyruvate sulfurtransferase (EC 2.8.1.2), encoded by TUM1. Sulfur volatiles curation (PR #296)
- H2O + trithionate <=> sulphate + thiosulfate in the cytoplasm. trithionate thiosulfohydrolase (EC 3.12.1.1), no gene assigned. Sulfur volatiles curation (PR #296)
- H2O + L-cysteine <=> ammonium + pyruvate + hydrogen sulfide in the mitochondrion. L-cysteine hydrogen-sulfide-lyase (deaminating; pyruvate-forming) (EC 4.4.1.28), encoded by IRC7. Sulfur volatiles curation (PR #296)
- 2-oxoglutarate + L-cysteine <=> L-glutamate + 3-mercaptopyruvate in the cytoplasm. L-cysteine:2-oxoglutarate aminotransferase (EC 2.6.1.1), no gene assigned. Sulfur volatiles curation (PR #296)

Genes: MET22, MET14, TRX2, MET16, TRX1, APA1, MET10, MET5, TUM1, RDL1, RDL2, IRC7